One subsystem of Model Exported from COBRA Toolbox (emilpaulitz/PCM), a genome-scale metabolic model of an organism or community that the file does not name: 6 reactions and 2 genes.

1. violaxanthin-neoxanthin isomerase (epoxide-opening), EC 5.3.99.9
   Violaxanthin → neoxanthin  (chloroplast)

2. violaxanthin-neoxanthin isomerase (epoxide-opening) (reversible), EC 5.3.99.9
   neoxanthin → Violaxanthin  (chloroplast)

3. rxn04758, EC 1.14.15.24
   neoxanthin → 9'-cis-Neoxanthin  (chloroplast)
   Genes: ATCol_0_4G37060

4. R06949 (reversible), EC 1.14.15.24
   9'-cis-Neoxanthin → neoxanthin  (chloroplast)
   Genes: ATCol_0_4G37060

5. rxn04758, EC 1.14.15.24
   neoxanthin → 9'-cis-Neoxanthin  (chloroplast)
   Genes: ATCol_0_5G50220

6. R06949 (reversible), EC 1.14.15.24
   9'-cis-Neoxanthin → neoxanthin  (chloroplast)
   Genes: ATCol_0_5G50220

Subsystem: MetaCyc:neoxanthin biosynthesis